Cardiolipin Biosynthesis CL(i-14:0/a-15:0/i-14:0/i-21:0)[rac] (SMP0418187)

Organism: Mus musculus
Category: Metabolite Pathway / Metabolic

Description:
Cardiolipin (CL) is an important component of the inner mitochondrial membrane where it constitutes about 20% of the total lipid composition. It is essential for the optimal function of numerous enzymes that are involved in mitochondrial energy metabolism (Wikipedia). Cardiolipin biosynthesis occurs mainly in the mitochondria, but there also exists an alternative synthesis route for CDP-diacylglycerol that takes place in the endoplasmic reticulum. This second route may supplement this pathway. All membrane-localized enzymes are coloured dark green in the image. First, dihydroxyacetone phosphate (or glycerone phosphate) from glycolysis is used by the cytosolic enzyme glycerol-3-phosphate dehydrogenase [NAD(+)] to synthesize sn-glycerol 3-phosphate. Second, the mitochondrial outer membrane enzyme glycerol-3-phosphate acyltransferase esterifies an acyl-group to the sn-1 position of sn-glycerol 3-phosphate to form 1-acyl-sn-glycerol 3-phosphate (lysophosphatidic acid or LPA). Third, the enzyme 1-acyl-sn-glycerol-3-phosphate acyltransferase converts LPA into phosphatidic acid (PA or 1,2-diacyl-sn-glycerol 3-phosphate) by esterifying an acyl-group to the sn-2 position of the glycerol backbone. PA is then transferred to the inner mitochondrial membrane to continue cardiolipin synthesis. Fourth, magnesium-dependent phosphatidate cytidylyltransferase catalyzes the conversion of PA into CDP-diacylglycerol. Fifth, CDP-diacylglycerol--glycerol-3-phosphate 3-phosphatidyltransferase synthesizes phosphatidylglycerophosphate (PGP). Sixth, phosphatidylglycerophosphatase and protein-tyrosine phosphatase dephosphorylates PGP to form phosphatidylglycerol (PG). Last, cardiolipin synthase catalyzes the synthesis of cardiolipin by transferring a phosphatidyl group from a second CDP-diacylglycerol to PG. It requires a divalent metal cation cofactor.

References:
PMID 3027100, PMID 3755721, PMID 3015943, PMID 1721057, PMID 16682971, PMID 16141072